Cardiolipin Biosynthesis CL(22:5(4Z,7Z,10Z,13Z,16Z)/22:5(7Z,10Z,13Z,16Z,19Z)/18:2(9Z,12Z)/16:1(9Z)) (SMP0342070)

Organism: Mus musculus
Category: Metabolite Pathway / Metabolic

Summary:
Cardiolipin (CL) is an important component of the inner mitochondrial membrane where it constitutes about 20% of the total lipid composition. It is essential for the optimal function of numerous enzymes that are involved in mitochondrial energy metabolism (Wikipedia). Cardiolipin biosynthesis occurs mainly in the mitochondria, but there also exists an alternative synthesis route for CDP-diacylglycerol that takes place in the endoplasmic reticulum. This second route may supplement this pathway. All membrane-localized enzymes are coloured dark green in the image. First, dihydroxyacetone phosphate (or glycerone phosphate) from glycolysis is used by the cytosolic enzyme glycerol-3-phosphate dehydrogenase [NAD(+)] to synthesize sn-glycerol 3-phosphate. Second, the mitochondrial outer membrane enzyme glycerol-3-phosphate acyltransferase esterifies an acyl-group to the sn-1 position of sn-glycerol 3-phosphate to form 1-acyl-sn-glycerol 3-phosphate (lysophosphatidic acid or LPA). Third, the enzyme 1-acyl-sn-glycerol-3-phosphate acyltransferase converts LPA into phosphatidic acid (PA or 1,2-diacyl-sn-glycerol 3-phosphate) by esterifying an acyl-group to the sn-2 position of the glycerol backbone. PA is then transferred to the inner mitochondrial membrane to continue cardiolipin synthesis. Fourth, magnesium-dependent phosphatidate cytidylyltransferase catalyzes the conversion of PA into CDP-diacylglycerol. Fifth, CDP-diacylglycerol--glycerol-3-phosphate 3-phosphatidyltransferase synthesizes phosphatidylglycerophosphate (PGP). Sixth, phosphatidylglycerophosphatase and protein-tyrosine phosphatase dephosphorylates PGP to form phosphatidylglycerol (PG). Last, cardiolipin synthase catalyzes the synthesis of cardiolipin by transferring a phosphatidyl group from a second CDP-diacylglycerol to PG. It requires a divalent metal cation cofactor.

References:
PMID 3027100, PMID 3755721, PMID 3015943, PMID 1721057, PMID 16682971, PMID 16141072